modelKMX_Hemoglobin (edkerk/pcSecYeastSpecies): Reactions with no subsystem (part 100 of 106)
Organism: an organism or community that the file does not name
17128 reactions and 738 genes.

16879. r_KLMA_10631_peptide_translation
   593 ATP + 1186 H2O + 593 GTP + 9 Val-tRNA(Val) + 15 Ile-tRNA(Ile) + 24 Leu-tRNA(Leu) + 5 Trp-tRNA(Trp) + 6 Met-tRNA(Met) + 5 Cys-tRNA(Cys) + 3 His-tRNA(His) + 5 Tyr-tRNA(Tyr) + 15 Ala-tRNA(Ala) + 8 Asn-tRNA(Asn) + 16 Gln-tRNA(Gln) + 18 Gly-tRNA(Gly) + 36 Lys-tRNA(Lys) + 14 Phe-tRNA(Phe) + 14 Pro-tRNA(Pro) + 24 Ser-tRNA(Ser) + 15 Thr-tRNA(Thr) + 17 Asp-tRNA(Asp) + 5 s_0428 + 42 s_0748 -> 1186 H+ + 593 ADP + 1186 phosphate + 593 GDP + 9 tRNA(Val), cytoplasmic + 15 tRNA(Ile), cytoplasmic + 24 tRNA(Leu), cytoplasmic + 5 tRNA(Trp), cytoplasmic + 6 tRNA(Met), cytoplasmic + 5 tRNA(Cys), cytoplasmic + 3 tRNA(His), cytoplasmic + 5 tRNA(Tyr), cytoplasmic + 15 tRNA(Ala), cytoplasmic + 8 tRNA(Asn), cytoplasmic + 16 tRNA(Gln), cytoplasmic + 18 tRNA(Gly), cytoplasmic + 36 tRNA(Lys), cytoplasmic + 14 tRNA(Phe), cytoplasmic + 14 tRNA(Pro), cytoplasmic + 24 tRNA(Ser), cytoplasmic + 15 tRNA(Thr), cytoplasmic + 17 tRNA(Asp), cytoplasmic + 5 s_1583 + 42 s_1591 + KLMA 10631 peptide  (cytoplasm)

16880. r_KLMA_10694_peptide_translation
   527 ATP + 1054 H2O + 527 GTP + 14 Val-tRNA(Val) + 17 Ile-tRNA(Ile) + 24 Leu-tRNA(Leu) + 3 Trp-tRNA(Trp) + 6 Met-tRNA(Met) + 7 Cys-tRNA(Cys) + 9 His-tRNA(His) + 14 Tyr-tRNA(Tyr) + 14 Ala-tRNA(Ala) + 4 Asn-tRNA(Asn) + 15 Gln-tRNA(Gln) + 18 Gly-tRNA(Gly) + 18 Lys-tRNA(Lys) + 12 Phe-tRNA(Phe) + 11 Pro-tRNA(Pro) + 14 Ser-tRNA(Ser) + 11 Thr-tRNA(Thr) + 21 Asp-tRNA(Asp) + 13 s_0428 + 18 s_0748 -> 1054 H+ + 527 ADP + 1054 phosphate + 527 GDP + 14 tRNA(Val), cytoplasmic + 17 tRNA(Ile), cytoplasmic + 24 tRNA(Leu), cytoplasmic + 3 tRNA(Trp), cytoplasmic + 6 tRNA(Met), cytoplasmic + 7 tRNA(Cys), cytoplasmic + 9 tRNA(His), cytoplasmic + 14 tRNA(Tyr), cytoplasmic + 14 tRNA(Ala), cytoplasmic + 4 tRNA(Asn), cytoplasmic + 15 tRNA(Gln), cytoplasmic + 18 tRNA(Gly), cytoplasmic + 18 tRNA(Lys), cytoplasmic + 12 tRNA(Phe), cytoplasmic + 11 tRNA(Pro), cytoplasmic + 14 tRNA(Ser), cytoplasmic + 11 tRNA(Thr), cytoplasmic + 21 tRNA(Asp), cytoplasmic + 13 s_1583 + 18 s_1591 + KLMA 10694 peptide  (cytoplasm)

16881. r_KLMA_10700_peptide_translation
   289 ATP + 578 H2O + 289 GTP + 14 Val-tRNA(Val) + 8 Ile-tRNA(Ile) + 11 Leu-tRNA(Leu) + 2 Met-tRNA(Met) + 3 His-tRNA(His) + 6 Tyr-tRNA(Tyr) + 12 Ala-tRNA(Ala) + 3 Asn-tRNA(Asn) + 7 Gln-tRNA(Gln) + 12 Gly-tRNA(Gly) + 17 Lys-tRNA(Lys) + 6 Phe-tRNA(Phe) + 6 Pro-tRNA(Pro) + 10 Ser-tRNA(Ser) + 7 Thr-tRNA(Thr) + 5 Asp-tRNA(Asp) + 10 s_0428 + 5 s_0748 -> 578 H+ + 289 ADP + 578 phosphate + 289 GDP + 14 tRNA(Val), cytoplasmic + 8 tRNA(Ile), cytoplasmic + 11 tRNA(Leu), cytoplasmic + 2 tRNA(Met), cytoplasmic + 3 tRNA(His), cytoplasmic + 6 tRNA(Tyr), cytoplasmic + 12 tRNA(Ala), cytoplasmic + 3 tRNA(Asn), cytoplasmic + 7 tRNA(Gln), cytoplasmic + 12 tRNA(Gly), cytoplasmic + 17 tRNA(Lys), cytoplasmic + 6 tRNA(Phe), cytoplasmic + 6 tRNA(Pro), cytoplasmic + 10 tRNA(Ser), cytoplasmic + 7 tRNA(Thr), cytoplasmic + 5 tRNA(Asp), cytoplasmic + 10 s_1583 + 5 s_1591 + KLMA 10700 peptide  (cytoplasm)

16882. r_KLMA_10701_peptide_translation
   401 ATP + 802 H2O + 401 GTP + 14 Val-tRNA(Val) + 11 Ile-tRNA(Ile) + 12 Leu-tRNA(Leu) + Trp-tRNA(Trp) + 3 Met-tRNA(Met) + 5 His-tRNA(His) + 5 Tyr-tRNA(Tyr) + 29 Ala-tRNA(Ala) + 7 Asn-tRNA(Asn) + 8 Gln-tRNA(Gln) + 8 Gly-tRNA(Gly) + 22 Lys-tRNA(Lys) + 5 Phe-tRNA(Phe) + 9 Pro-tRNA(Pro) + 8 Ser-tRNA(Ser) + 7 Thr-tRNA(Thr) + 7 Asp-tRNA(Asp) + 25 s_0428 + 14 s_0748 -> 802 H+ + 401 ADP + 802 phosphate + 401 GDP + 14 tRNA(Val), cytoplasmic + 11 tRNA(Ile), cytoplasmic + 12 tRNA(Leu), cytoplasmic + tRNA(Trp), cytoplasmic + 3 tRNA(Met), cytoplasmic + 5 tRNA(His), cytoplasmic + 5 tRNA(Tyr), cytoplasmic + 29 tRNA(Ala), cytoplasmic + 7 tRNA(Asn), cytoplasmic + 8 tRNA(Gln), cytoplasmic + 8 tRNA(Gly), cytoplasmic + 22 tRNA(Lys), cytoplasmic + 5 tRNA(Phe), cytoplasmic + 9 tRNA(Pro), cytoplasmic + 8 tRNA(Ser), cytoplasmic + 7 tRNA(Thr), cytoplasmic + 7 tRNA(Asp), cytoplasmic + 25 s_1583 + 14 s_1591 + KLMA 10701 peptide  (cytoplasm)

16883. r_KLMA_10702_peptide_translation
   217 ATP + 434 H2O + 217 GTP + 5 Val-tRNA(Val) + 5 Ile-tRNA(Ile) + 10 Leu-tRNA(Leu) + Trp-tRNA(Trp) + 3 Met-tRNA(Met) + Tyr-tRNA(Tyr) + 27 Ala-tRNA(Ala) + Asn-tRNA(Asn) + Gln-tRNA(Gln) + 9 Gly-tRNA(Gly) + 8 Lys-tRNA(Lys) + 4 Phe-tRNA(Phe) + 2 Pro-tRNA(Pro) + 5 Ser-tRNA(Ser) + 3 Thr-tRNA(Thr) + 8 Asp-tRNA(Asp) + 15 s_0748 -> 434 H+ + 217 ADP + 434 phosphate + 217 GDP + 5 tRNA(Val), cytoplasmic + 5 tRNA(Ile), cytoplasmic + 10 tRNA(Leu), cytoplasmic + tRNA(Trp), cytoplasmic + 3 tRNA(Met), cytoplasmic + tRNA(Tyr), cytoplasmic + 27 tRNA(Ala), cytoplasmic + tRNA(Asn), cytoplasmic + tRNA(Gln), cytoplasmic + 9 tRNA(Gly), cytoplasmic + 8 tRNA(Lys), cytoplasmic + 4 tRNA(Phe), cytoplasmic + 2 tRNA(Pro), cytoplasmic + 5 tRNA(Ser), cytoplasmic + 3 tRNA(Thr), cytoplasmic + 8 tRNA(Asp), cytoplasmic + 15 s_1591 + KLMA 10702 peptide  (cytoplasm)

16884. r_KLMA_10719_peptide_translation
   2291 ATP + 4582 H2O + 2291 GTP + 76 Val-tRNA(Val) + 93 Ile-tRNA(Ile) + 168 Leu-tRNA(Leu) + 12 Trp-tRNA(Trp) + 20 Met-tRNA(Met) + 17 Cys-tRNA(Cys) + 19 His-tRNA(His) + 33 Tyr-tRNA(Tyr) + 49 Ala-tRNA(Ala) + 65 Asn-tRNA(Asn) + 35 Gln-tRNA(Gln) + 21 Gly-tRNA(Gly) + 90 Lys-tRNA(Lys) + 63 Phe-tRNA(Phe) + 24 Pro-tRNA(Pro) + 123 Ser-tRNA(Ser) + 59 Thr-tRNA(Thr) + 71 Asp-tRNA(Asp) + 33 s_0428 + 74 s_0748 -> 4582 H+ + 2291 ADP + 4582 phosphate + 2291 GDP + 76 tRNA(Val), cytoplasmic + 93 tRNA(Ile), cytoplasmic + 168 tRNA(Leu), cytoplasmic + 12 tRNA(Trp), cytoplasmic + 20 tRNA(Met), cytoplasmic + 17 tRNA(Cys), cytoplasmic + 19 tRNA(His), cytoplasmic + 33 tRNA(Tyr), cytoplasmic + 49 tRNA(Ala), cytoplasmic + 65 tRNA(Asn), cytoplasmic + 35 tRNA(Gln), cytoplasmic + 21 tRNA(Gly), cytoplasmic + 90 tRNA(Lys), cytoplasmic + 63 tRNA(Phe), cytoplasmic + 24 tRNA(Pro), cytoplasmic + 123 tRNA(Ser), cytoplasmic + 59 tRNA(Thr), cytoplasmic + 71 tRNA(Asp), cytoplasmic + 33 s_1583 + 74 s_1591 + KLMA 10719 peptide  (cytoplasm)

16885. r_KLMA_10721_peptide_translation
   255 ATP + 510 H2O + 255 GTP + 8 Val-tRNA(Val) + 12 Ile-tRNA(Ile) + 13 Leu-tRNA(Leu) + 4 Met-tRNA(Met) + 3 Cys-tRNA(Cys) + His-tRNA(His) + 2 Tyr-tRNA(Tyr) + 17 Ala-tRNA(Ala) + 6 Asn-tRNA(Asn) + 6 Gln-tRNA(Gln) + 4 Gly-tRNA(Gly) + 8 Lys-tRNA(Lys) + 3 Phe-tRNA(Phe) + 8 Pro-tRNA(Pro) + 9 Ser-tRNA(Ser) + 6 Thr-tRNA(Thr) + 6 Asp-tRNA(Asp) + 5 s_0428 + 6 s_0748 -> 510 H+ + 255 ADP + 510 phosphate + 255 GDP + 8 tRNA(Val), cytoplasmic + 12 tRNA(Ile), cytoplasmic + 13 tRNA(Leu), cytoplasmic + 4 tRNA(Met), cytoplasmic + 3 tRNA(Cys), cytoplasmic + tRNA(His), cytoplasmic + 2 tRNA(Tyr), cytoplasmic + 17 tRNA(Ala), cytoplasmic + 6 tRNA(Asn), cytoplasmic + 6 tRNA(Gln), cytoplasmic + 4 tRNA(Gly), cytoplasmic + 8 tRNA(Lys), cytoplasmic + 3 tRNA(Phe), cytoplasmic + 8 tRNA(Pro), cytoplasmic + 9 tRNA(Ser), cytoplasmic + 6 tRNA(Thr), cytoplasmic + 6 tRNA(Asp), cytoplasmic + 5 s_1583 + 6 s_1591 + KLMA 10721 peptide  (cytoplasm)

16886. r_KLMA_10769_peptide_translation
   323 ATP + 646 H2O + 323 GTP + 17 Val-tRNA(Val) + 8 Ile-tRNA(Ile) + 8 Leu-tRNA(Leu) + 5 Met-tRNA(Met) + Cys-tRNA(Cys) + 6 His-tRNA(His) + 8 Tyr-tRNA(Tyr) + 10 Ala-tRNA(Ala) + 7 Asn-tRNA(Asn) + 8 Gln-tRNA(Gln) + 12 Gly-tRNA(Gly) + 19 Lys-tRNA(Lys) + 5 Phe-tRNA(Phe) + 7 Pro-tRNA(Pro) + 9 Ser-tRNA(Ser) + 8 Thr-tRNA(Thr) + 3 Asp-tRNA(Asp) + 12 s_0428 + 8 s_0748 -> 646 H+ + 323 ADP + 646 phosphate + 323 GDP + 17 tRNA(Val), cytoplasmic + 8 tRNA(Ile), cytoplasmic + 8 tRNA(Leu), cytoplasmic + 5 tRNA(Met), cytoplasmic + tRNA(Cys), cytoplasmic + 6 tRNA(His), cytoplasmic + 8 tRNA(Tyr), cytoplasmic + 10 tRNA(Ala), cytoplasmic + 7 tRNA(Asn), cytoplasmic + 8 tRNA(Gln), cytoplasmic + 12 tRNA(Gly), cytoplasmic + 19 tRNA(Lys), cytoplasmic + 5 tRNA(Phe), cytoplasmic + 7 tRNA(Pro), cytoplasmic + 9 tRNA(Ser), cytoplasmic + 8 tRNA(Thr), cytoplasmic + 3 tRNA(Asp), cytoplasmic + 12 s_1583 + 8 s_1591 + KLMA 10769 peptide  (cytoplasm)

16887. r_KLMA_10786_peptide_translation
   475 ATP + 950 H2O + 475 GTP + 20 Val-tRNA(Val) + 12 Ile-tRNA(Ile) + 17 Leu-tRNA(Leu) + 4 Met-tRNA(Met) + 2 Cys-tRNA(Cys) + His-tRNA(His) + 7 Tyr-tRNA(Tyr) + 21 Ala-tRNA(Ala) + 8 Asn-tRNA(Asn) + 13 Gln-tRNA(Gln) + 18 Gly-tRNA(Gly) + 30 Lys-tRNA(Lys) + 6 Phe-tRNA(Phe) + 9 Pro-tRNA(Pro) + 5 Ser-tRNA(Ser) + 10 Thr-tRNA(Thr) + 11 Asp-tRNA(Asp) + 26 s_0428 + 17 s_0748 -> 950 H+ + 475 ADP + 950 phosphate + 475 GDP + 20 tRNA(Val), cytoplasmic + 12 tRNA(Ile), cytoplasmic + 17 tRNA(Leu), cytoplasmic + 4 tRNA(Met), cytoplasmic + 2 tRNA(Cys), cytoplasmic + tRNA(His), cytoplasmic + 7 tRNA(Tyr), cytoplasmic + 21 tRNA(Ala), cytoplasmic + 8 tRNA(Asn), cytoplasmic + 13 tRNA(Gln), cytoplasmic + 18 tRNA(Gly), cytoplasmic + 30 tRNA(Lys), cytoplasmic + 6 tRNA(Phe), cytoplasmic + 9 tRNA(Pro), cytoplasmic + 5 tRNA(Ser), cytoplasmic + 10 tRNA(Thr), cytoplasmic + 11 tRNA(Asp), cytoplasmic + 26 s_1583 + 17 s_1591 + KLMA 10786 peptide  (cytoplasm)

16888. r_KLMA_10791_peptide_translation
   1289 ATP + 2578 H2O + 1289 GTP + 38 Val-tRNA(Val) + 37 Ile-tRNA(Ile) + 55 Leu-tRNA(Leu) + 3 Trp-tRNA(Trp) + 23 Met-tRNA(Met) + 6 Cys-tRNA(Cys) + 13 His-tRNA(His) + 21 Tyr-tRNA(Tyr) + 46 Ala-tRNA(Ala) + 29 Asn-tRNA(Asn) + 24 Gln-tRNA(Gln) + 32 Gly-tRNA(Gly) + 57 Lys-tRNA(Lys) + 23 Phe-tRNA(Phe) + 27 Pro-tRNA(Pro) + 30 Ser-tRNA(Ser) + 30 Thr-tRNA(Thr) + 47 Asp-tRNA(Asp) + 50 s_0428 + 53 s_0748 -> 2578 H+ + 1289 ADP + 2578 phosphate + 1289 GDP + 38 tRNA(Val), cytoplasmic + 37 tRNA(Ile), cytoplasmic + 55 tRNA(Leu), cytoplasmic + 3 tRNA(Trp), cytoplasmic + 23 tRNA(Met), cytoplasmic + 6 tRNA(Cys), cytoplasmic + 13 tRNA(His), cytoplasmic + 21 tRNA(Tyr), cytoplasmic + 46 tRNA(Ala), cytoplasmic + 29 tRNA(Asn), cytoplasmic + 24 tRNA(Gln), cytoplasmic + 32 tRNA(Gly), cytoplasmic + 57 tRNA(Lys), cytoplasmic + 23 tRNA(Phe), cytoplasmic + 27 tRNA(Pro), cytoplasmic + 30 tRNA(Ser), cytoplasmic + 30 tRNA(Thr), cytoplasmic + 47 tRNA(Asp), cytoplasmic + 50 s_1583 + 53 s_1591 + KLMA 10791 peptide  (cytoplasm)

16889. r_KLMA_20031_peptide_translation
   841 ATP + 1682 H2O + 841 GTP + 16 Val-tRNA(Val) + 25 Ile-tRNA(Ile) + 46 Leu-tRNA(Leu) + 18 Met-tRNA(Met) + 2 Cys-tRNA(Cys) + 8 His-tRNA(His) + 7 Tyr-tRNA(Tyr) + 26 Ala-tRNA(Ala) + 26 Asn-tRNA(Asn) + 25 Gln-tRNA(Gln) + 21 Gly-tRNA(Gly) + 25 Lys-tRNA(Lys) + 19 Phe-tRNA(Phe) + 23 Pro-tRNA(Pro) + 31 Ser-tRNA(Ser) + 29 Thr-tRNA(Thr) + 28 Asp-tRNA(Asp) + 15 s_0428 + 30 s_0748 -> 1682 H+ + 841 ADP + 1682 phosphate + 841 GDP + 16 tRNA(Val), cytoplasmic + 25 tRNA(Ile), cytoplasmic + 46 tRNA(Leu), cytoplasmic + 18 tRNA(Met), cytoplasmic + 2 tRNA(Cys), cytoplasmic + 8 tRNA(His), cytoplasmic + 7 tRNA(Tyr), cytoplasmic + 26 tRNA(Ala), cytoplasmic + 26 tRNA(Asn), cytoplasmic + 25 tRNA(Gln), cytoplasmic + 21 tRNA(Gly), cytoplasmic + 25 tRNA(Lys), cytoplasmic + 19 tRNA(Phe), cytoplasmic + 23 tRNA(Pro), cytoplasmic + 31 tRNA(Ser), cytoplasmic + 29 tRNA(Thr), cytoplasmic + 28 tRNA(Asp), cytoplasmic + 15 s_1583 + 30 s_1591 + KLMA 20031 peptide  (cytoplasm)

16890. r_KLMA_20051_peptide_translation
   247 ATP + 494 H2O + 247 GTP + 7 Val-tRNA(Val) + 3 Ile-tRNA(Ile) + 9 Leu-tRNA(Leu) + 2 Trp-tRNA(Trp) + 3 Met-tRNA(Met) + His-tRNA(His) + Tyr-tRNA(Tyr) + 10 Ala-tRNA(Ala) + 3 Asn-tRNA(Asn) + 4 Gln-tRNA(Gln) + 3 Gly-tRNA(Gly) + 26 Lys-tRNA(Lys) + Phe-tRNA(Phe) + 2 Pro-tRNA(Pro) + 9 Ser-tRNA(Ser) + 3 Thr-tRNA(Thr) + 2 Asp-tRNA(Asp) + 15 s_0428 + 19 s_0748 -> 494 H+ + 247 ADP + 494 phosphate + 247 GDP + 7 tRNA(Val), cytoplasmic + 3 tRNA(Ile), cytoplasmic + 9 tRNA(Leu), cytoplasmic + 2 tRNA(Trp), cytoplasmic + 3 tRNA(Met), cytoplasmic + tRNA(His), cytoplasmic + tRNA(Tyr), cytoplasmic + 10 tRNA(Ala), cytoplasmic + 3 tRNA(Asn), cytoplasmic + 4 tRNA(Gln), cytoplasmic + 3 tRNA(Gly), cytoplasmic + 26 tRNA(Lys), cytoplasmic + tRNA(Phe), cytoplasmic + 2 tRNA(Pro), cytoplasmic + 9 tRNA(Ser), cytoplasmic + 3 tRNA(Thr), cytoplasmic + 2 tRNA(Asp), cytoplasmic + 15 s_1583 + 19 s_1591 + KLMA 20051 peptide  (cytoplasm)

16891. r_KLMA_20053_peptide_translation
   239 ATP + 478 H2O + 239 GTP + 12 Val-tRNA(Val) + 7 Ile-tRNA(Ile) + 14 Leu-tRNA(Leu) + 3 Met-tRNA(Met) + 7 Tyr-tRNA(Tyr) + 12 Ala-tRNA(Ala) + 5 Asn-tRNA(Asn) + 5 Gln-tRNA(Gln) + 9 Gly-tRNA(Gly) + 12 Lys-tRNA(Lys) + 4 Phe-tRNA(Phe) + 2 Pro-tRNA(Pro) + 8 Ser-tRNA(Ser) + 6 Thr-tRNA(Thr) + 3 Asp-tRNA(Asp) + 4 s_0428 + 6 s_0748 -> 478 H+ + 239 ADP + 478 phosphate + 239 GDP + 12 tRNA(Val), cytoplasmic + 7 tRNA(Ile), cytoplasmic + 14 tRNA(Leu), cytoplasmic + 3 tRNA(Met), cytoplasmic + 7 tRNA(Tyr), cytoplasmic + 12 tRNA(Ala), cytoplasmic + 5 tRNA(Asn), cytoplasmic + 5 tRNA(Gln), cytoplasmic + 9 tRNA(Gly), cytoplasmic + 12 tRNA(Lys), cytoplasmic + 4 tRNA(Phe), cytoplasmic + 2 tRNA(Pro), cytoplasmic + 8 tRNA(Ser), cytoplasmic + 6 tRNA(Thr), cytoplasmic + 3 tRNA(Asp), cytoplasmic + 4 s_1583 + 6 s_1591 + KLMA 20053 peptide  (cytoplasm)

16892. r_KLMA_20054_peptide_translation
   313 ATP + 626 H2O + 313 GTP + 9 Val-tRNA(Val) + 7 Ile-tRNA(Ile) + 7 Leu-tRNA(Leu) + Trp-tRNA(Trp) + 2 Met-tRNA(Met) + 3 His-tRNA(His) + 2 Tyr-tRNA(Tyr) + 22 Ala-tRNA(Ala) + Asn-tRNA(Asn) + 9 Gln-tRNA(Gln) + 8 Gly-tRNA(Gly) + 28 Lys-tRNA(Lys) + 6 Phe-tRNA(Phe) + 3 Pro-tRNA(Pro) + 13 Ser-tRNA(Ser) + 5 Thr-tRNA(Thr) + 3 Asp-tRNA(Asp) + 17 s_0428 + 10 s_0748 -> 626 H+ + 313 ADP + 626 phosphate + 313 GDP + 9 tRNA(Val), cytoplasmic + 7 tRNA(Ile), cytoplasmic + 7 tRNA(Leu), cytoplasmic + tRNA(Trp), cytoplasmic + 2 tRNA(Met), cytoplasmic + 3 tRNA(His), cytoplasmic + 2 tRNA(Tyr), cytoplasmic + 22 tRNA(Ala), cytoplasmic + tRNA(Asn), cytoplasmic + 9 tRNA(Gln), cytoplasmic + 8 tRNA(Gly), cytoplasmic + 28 tRNA(Lys), cytoplasmic + 6 tRNA(Phe), cytoplasmic + 3 tRNA(Pro), cytoplasmic + 13 tRNA(Ser), cytoplasmic + 5 tRNA(Thr), cytoplasmic + 3 tRNA(Asp), cytoplasmic + 17 s_1583 + 10 s_1591 + KLMA 20054 peptide  (cytoplasm)

16893. r_KLMA_20084_peptide_translation
   2013 ATP + 4026 H2O + 2013 GTP + 63 Val-tRNA(Val) + 54 Ile-tRNA(Ile) + 115 Leu-tRNA(Leu) + 5 Trp-tRNA(Trp) + 27 Met-tRNA(Met) + 10 Cys-tRNA(Cys) + 24 His-tRNA(His) + 32 Tyr-tRNA(Tyr) + 78 Ala-tRNA(Ala) + 40 Asn-tRNA(Asn) + 33 Gln-tRNA(Gln) + 67 Gly-tRNA(Gly) + 65 Lys-tRNA(Lys) + 26 Phe-tRNA(Phe) + 36 Pro-tRNA(Pro) + 79 Ser-tRNA(Ser) + 56 Thr-tRNA(Thr) + 78 Asp-tRNA(Asp) + 21 s_0428 + 97 s_0748 -> 4026 H+ + 2013 ADP + 4026 phosphate + 2013 GDP + 63 tRNA(Val), cytoplasmic + 54 tRNA(Ile), cytoplasmic + 115 tRNA(Leu), cytoplasmic + 5 tRNA(Trp), cytoplasmic + 27 tRNA(Met), cytoplasmic + 10 tRNA(Cys), cytoplasmic + 24 tRNA(His), cytoplasmic + 32 tRNA(Tyr), cytoplasmic + 78 tRNA(Ala), cytoplasmic + 40 tRNA(Asn), cytoplasmic + 33 tRNA(Gln), cytoplasmic + 67 tRNA(Gly), cytoplasmic + 65 tRNA(Lys), cytoplasmic + 26 tRNA(Phe), cytoplasmic + 36 tRNA(Pro), cytoplasmic + 79 tRNA(Ser), cytoplasmic + 56 tRNA(Thr), cytoplasmic + 78 tRNA(Asp), cytoplasmic + 21 s_1583 + 97 s_1591 + KLMA 20084 peptide  (cytoplasm)

16894. r_KLMA_20091_peptide_translation
   167 ATP + 334 H2O + 167 GTP + 7 Val-tRNA(Val) + Ile-tRNA(Ile) + 9 Leu-tRNA(Leu) + 2 Met-tRNA(Met) + 5 Cys-tRNA(Cys) + 4 His-tRNA(His) + 6 Ala-tRNA(Ala) + Asn-tRNA(Asn) + 3 Gln-tRNA(Gln) + 4 Gly-tRNA(Gly) + 7 Lys-tRNA(Lys) + 3 Phe-tRNA(Phe) + 4 Pro-tRNA(Pro) + 8 Ser-tRNA(Ser) + 10 Thr-tRNA(Thr) + 2 Asp-tRNA(Asp) + 4 s_0428 + 3 s_0748 -> 334 H+ + 167 ADP + 334 phosphate + 167 GDP + 7 tRNA(Val), cytoplasmic + tRNA(Ile), cytoplasmic + 9 tRNA(Leu), cytoplasmic + 2 tRNA(Met), cytoplasmic + 5 tRNA(Cys), cytoplasmic + 4 tRNA(His), cytoplasmic + 6 tRNA(Ala), cytoplasmic + tRNA(Asn), cytoplasmic + 3 tRNA(Gln), cytoplasmic + 4 tRNA(Gly), cytoplasmic + 7 tRNA(Lys), cytoplasmic + 3 tRNA(Phe), cytoplasmic + 4 tRNA(Pro), cytoplasmic + 8 tRNA(Ser), cytoplasmic + 10 tRNA(Thr), cytoplasmic + 2 tRNA(Asp), cytoplasmic + 4 s_1583 + 3 s_1591 + KLMA 20091 peptide  (cytoplasm)

16895. r_KLMA_20112_peptide_translation
   433 ATP + 866 H2O + 433 GTP + 16 Val-tRNA(Val) + 17 Ile-tRNA(Ile) + 13 Leu-tRNA(Leu) + 2 Trp-tRNA(Trp) + 6 Met-tRNA(Met) + 4 Cys-tRNA(Cys) + 4 His-tRNA(His) + 13 Tyr-tRNA(Tyr) + 16 Ala-tRNA(Ala) + 9 Asn-tRNA(Asn) + 6 Gln-tRNA(Gln) + 21 Gly-tRNA(Gly) + 16 Lys-tRNA(Lys) + 5 Phe-tRNA(Phe) + 3 Pro-tRNA(Pro) + 17 Ser-tRNA(Ser) + 16 Thr-tRNA(Thr) + 12 Asp-tRNA(Asp) + 6 s_0428 + 14 s_0748 -> 866 H+ + 433 ADP + 866 phosphate + 433 GDP + 16 tRNA(Val), cytoplasmic + 17 tRNA(Ile), cytoplasmic + 13 tRNA(Leu), cytoplasmic + 2 tRNA(Trp), cytoplasmic + 6 tRNA(Met), cytoplasmic + 4 tRNA(Cys), cytoplasmic + 4 tRNA(His), cytoplasmic + 13 tRNA(Tyr), cytoplasmic + 16 tRNA(Ala), cytoplasmic + 9 tRNA(Asn), cytoplasmic + 6 tRNA(Gln), cytoplasmic + 21 tRNA(Gly), cytoplasmic + 16 tRNA(Lys), cytoplasmic + 5 tRNA(Phe), cytoplasmic + 3 tRNA(Pro), cytoplasmic + 17 tRNA(Ser), cytoplasmic + 16 tRNA(Thr), cytoplasmic + 12 tRNA(Asp), cytoplasmic + 6 s_1583 + 14 s_1591 + KLMA 20112 peptide  (cytoplasm)

16896. r_KLMA_20126_peptide_translation
   1655 ATP + 3310 H2O + 1655 GTP + 68 Val-tRNA(Val) + 46 Ile-tRNA(Ile) + 84 Leu-tRNA(Leu) + 14 Trp-tRNA(Trp) + 15 Met-tRNA(Met) + 12 Cys-tRNA(Cys) + 18 His-tRNA(His) + 25 Tyr-tRNA(Tyr) + 56 Ala-tRNA(Ala) + 33 Asn-tRNA(Asn) + 32 Gln-tRNA(Gln) + 51 Gly-tRNA(Gly) + 48 Lys-tRNA(Lys) + 29 Phe-tRNA(Phe) + 27 Pro-tRNA(Pro) + 57 Ser-tRNA(Ser) + 55 Thr-tRNA(Thr) + 59 Asp-tRNA(Asp) + 35 s_0428 + 63 s_0748 -> 3310 H+ + 1655 ADP + 3310 phosphate + 1655 GDP + 68 tRNA(Val), cytoplasmic + 46 tRNA(Ile), cytoplasmic + 84 tRNA(Leu), cytoplasmic + 14 tRNA(Trp), cytoplasmic + 15 tRNA(Met), cytoplasmic + 12 tRNA(Cys), cytoplasmic + 18 tRNA(His), cytoplasmic + 25 tRNA(Tyr), cytoplasmic + 56 tRNA(Ala), cytoplasmic + 33 tRNA(Asn), cytoplasmic + 32 tRNA(Gln), cytoplasmic + 51 tRNA(Gly), cytoplasmic + 48 tRNA(Lys), cytoplasmic + 29 tRNA(Phe), cytoplasmic + 27 tRNA(Pro), cytoplasmic + 57 tRNA(Ser), cytoplasmic + 55 tRNA(Thr), cytoplasmic + 59 tRNA(Asp), cytoplasmic + 35 s_1583 + 63 s_1591 + KLMA 20126 peptide  (cytoplasm)

16897. r_KLMA_20128_peptide_translation
   393 ATP + 786 H2O + 393 GTP + 16 Val-tRNA(Val) + 3 Ile-tRNA(Ile) + 17 Leu-tRNA(Leu) + 9 Met-tRNA(Met) + 2 His-tRNA(His) + 2 Tyr-tRNA(Tyr) + 10 Ala-tRNA(Ala) + 8 Asn-tRNA(Asn) + 13 Gln-tRNA(Gln) + 15 Gly-tRNA(Gly) + 17 Lys-tRNA(Lys) + 4 Phe-tRNA(Phe) + 2 Pro-tRNA(Pro) + 21 Ser-tRNA(Ser) + 10 Thr-tRNA(Thr) + 22 Asp-tRNA(Asp) + 9 s_0428 + 16 s_0748 -> 786 H+ + 393 ADP + 786 phosphate + 393 GDP + 16 tRNA(Val), cytoplasmic + 3 tRNA(Ile), cytoplasmic + 17 tRNA(Leu), cytoplasmic + 9 tRNA(Met), cytoplasmic + 2 tRNA(His), cytoplasmic + 2 tRNA(Tyr), cytoplasmic + 10 tRNA(Ala), cytoplasmic + 8 tRNA(Asn), cytoplasmic + 13 tRNA(Gln), cytoplasmic + 15 tRNA(Gly), cytoplasmic + 17 tRNA(Lys), cytoplasmic + 4 tRNA(Phe), cytoplasmic + 2 tRNA(Pro), cytoplasmic + 21 tRNA(Ser), cytoplasmic + 10 tRNA(Thr), cytoplasmic + 22 tRNA(Asp), cytoplasmic + 9 s_1583 + 16 s_1591 + KLMA 20128 peptide  (cytoplasm)

16898. r_KLMA_20139_peptide_translation
   1475 ATP + 2950 H2O + 1475 GTP + 42 Val-tRNA(Val) + 35 Ile-tRNA(Ile) + 79 Leu-tRNA(Leu) + 5 Trp-tRNA(Trp) + 15 Met-tRNA(Met) + 12 Cys-tRNA(Cys) + 24 His-tRNA(His) + 14 Tyr-tRNA(Tyr) + 53 Ala-tRNA(Ala) + 30 Asn-tRNA(Asn) + 32 Gln-tRNA(Gln) + 49 Gly-tRNA(Gly) + 60 Lys-tRNA(Lys) + 29 Phe-tRNA(Phe) + 30 Pro-tRNA(Pro) + 46 Ser-tRNA(Ser) + 51 Thr-tRNA(Thr) + 40 Asp-tRNA(Asp) + 42 s_0428 + 49 s_0748 -> 2950 H+ + 1475 ADP + 2950 phosphate + 1475 GDP + 42 tRNA(Val), cytoplasmic + 35 tRNA(Ile), cytoplasmic + 79 tRNA(Leu), cytoplasmic + 5 tRNA(Trp), cytoplasmic + 15 tRNA(Met), cytoplasmic + 12 tRNA(Cys), cytoplasmic + 24 tRNA(His), cytoplasmic + 14 tRNA(Tyr), cytoplasmic + 53 tRNA(Ala), cytoplasmic + 30 tRNA(Asn), cytoplasmic + 32 tRNA(Gln), cytoplasmic + 49 tRNA(Gly), cytoplasmic + 60 tRNA(Lys), cytoplasmic + 29 tRNA(Phe), cytoplasmic + 30 tRNA(Pro), cytoplasmic + 46 tRNA(Ser), cytoplasmic + 51 tRNA(Thr), cytoplasmic + 40 tRNA(Asp), cytoplasmic + 42 s_1583 + 49 s_1591 + KLMA 20139 peptide  (cytoplasm)

16899. r_KLMA_20147_peptide_translation
   1043 ATP + 2086 H2O + 1043 GTP + 45 Val-tRNA(Val) + 24 Ile-tRNA(Ile) + 48 Leu-tRNA(Leu) + 7 Trp-tRNA(Trp) + 10 Met-tRNA(Met) + 6 Cys-tRNA(Cys) + 14 His-tRNA(His) + 15 Tyr-tRNA(Tyr) + 32 Ala-tRNA(Ala) + 23 Asn-tRNA(Asn) + 24 Gln-tRNA(Gln) + 24 Gly-tRNA(Gly) + 38 Lys-tRNA(Lys) + 20 Phe-tRNA(Phe) + 25 Pro-tRNA(Pro) + 48 Ser-tRNA(Ser) + 33 Thr-tRNA(Thr) + 32 Asp-tRNA(Asp) + 28 s_0428 + 25 s_0748 -> 2086 H+ + 1043 ADP + 2086 phosphate + 1043 GDP + 45 tRNA(Val), cytoplasmic + 24 tRNA(Ile), cytoplasmic + 48 tRNA(Leu), cytoplasmic + 7 tRNA(Trp), cytoplasmic + 10 tRNA(Met), cytoplasmic + 6 tRNA(Cys), cytoplasmic + 14 tRNA(His), cytoplasmic + 15 tRNA(Tyr), cytoplasmic + 32 tRNA(Ala), cytoplasmic + 23 tRNA(Asn), cytoplasmic + 24 tRNA(Gln), cytoplasmic + 24 tRNA(Gly), cytoplasmic + 38 tRNA(Lys), cytoplasmic + 20 tRNA(Phe), cytoplasmic + 25 tRNA(Pro), cytoplasmic + 48 tRNA(Ser), cytoplasmic + 33 tRNA(Thr), cytoplasmic + 32 tRNA(Asp), cytoplasmic + 28 s_1583 + 25 s_1591 + KLMA 20147 peptide  (cytoplasm)

16900. r_KLMA_20159_peptide_translation
   503 ATP + 1006 H2O + 503 GTP + 19 Val-tRNA(Val) + 3 Ile-tRNA(Ile) + 20 Leu-tRNA(Leu) + Trp-tRNA(Trp) + 10 Met-tRNA(Met) + 7 His-tRNA(His) + 8 Tyr-tRNA(Tyr) + 10 Ala-tRNA(Ala) + 7 Asn-tRNA(Asn) + 14 Gln-tRNA(Gln) + 14 Gly-tRNA(Gly) + 37 Lys-tRNA(Lys) + 7 Phe-tRNA(Phe) + 2 Pro-tRNA(Pro) + 20 Ser-tRNA(Ser) + 9 Thr-tRNA(Thr) + 12 Asp-tRNA(Asp) + 24 s_0428 + 27 s_0748 -> 1006 H+ + 503 ADP + 1006 phosphate + 503 GDP + 19 tRNA(Val), cytoplasmic + 3 tRNA(Ile), cytoplasmic + 20 tRNA(Leu), cytoplasmic + tRNA(Trp), cytoplasmic + 10 tRNA(Met), cytoplasmic + 7 tRNA(His), cytoplasmic + 8 tRNA(Tyr), cytoplasmic + 10 tRNA(Ala), cytoplasmic + 7 tRNA(Asn), cytoplasmic + 14 tRNA(Gln), cytoplasmic + 14 tRNA(Gly), cytoplasmic + 37 tRNA(Lys), cytoplasmic + 7 tRNA(Phe), cytoplasmic + 2 tRNA(Pro), cytoplasmic + 20 tRNA(Ser), cytoplasmic + 9 tRNA(Thr), cytoplasmic + 12 tRNA(Asp), cytoplasmic + 24 s_1583 + 27 s_1591 + KLMA 20159 peptide  (cytoplasm)

16901. r_KLMA_20173_peptide_translation
   1145 ATP + 2290 H2O + 1145 GTP + 44 Val-tRNA(Val) + 38 Ile-tRNA(Ile) + 61 Leu-tRNA(Leu) + 6 Trp-tRNA(Trp) + 11 Met-tRNA(Met) + 13 Cys-tRNA(Cys) + 13 His-tRNA(His) + 11 Tyr-tRNA(Tyr) + 40 Ala-tRNA(Ala) + 31 Asn-tRNA(Asn) + 24 Gln-tRNA(Gln) + 29 Gly-tRNA(Gly) + 44 Lys-tRNA(Lys) + 18 Phe-tRNA(Phe) + 27 Pro-tRNA(Pro) + 41 Ser-tRNA(Ser) + 34 Thr-tRNA(Thr) + 33 Asp-tRNA(Asp) + 22 s_0428 + 32 s_0748 -> 2290 H+ + 1145 ADP + 2290 phosphate + 1145 GDP + 44 tRNA(Val), cytoplasmic + 38 tRNA(Ile), cytoplasmic + 61 tRNA(Leu), cytoplasmic + 6 tRNA(Trp), cytoplasmic + 11 tRNA(Met), cytoplasmic + 13 tRNA(Cys), cytoplasmic + 13 tRNA(His), cytoplasmic + 11 tRNA(Tyr), cytoplasmic + 40 tRNA(Ala), cytoplasmic + 31 tRNA(Asn), cytoplasmic + 24 tRNA(Gln), cytoplasmic + 29 tRNA(Gly), cytoplasmic + 44 tRNA(Lys), cytoplasmic + 18 tRNA(Phe), cytoplasmic + 27 tRNA(Pro), cytoplasmic + 41 tRNA(Ser), cytoplasmic + 34 tRNA(Thr), cytoplasmic + 33 tRNA(Asp), cytoplasmic + 22 s_1583 + 32 s_1591 + KLMA 20173 peptide  (cytoplasm)

16902. r_KLMA_20192_peptide_translation
   891 ATP + 1782 H2O + 891 GTP + 31 Val-tRNA(Val) + 15 Ile-tRNA(Ile) + 40 Leu-tRNA(Leu) + 5 Trp-tRNA(Trp) + 5 Met-tRNA(Met) + 8 His-tRNA(His) + 9 Tyr-tRNA(Tyr) + 21 Ala-tRNA(Ala) + 16 Asn-tRNA(Asn) + 17 Gln-tRNA(Gln) + 17 Gly-tRNA(Gly) + 77 Lys-tRNA(Lys) + 4 Phe-tRNA(Phe) + 14 Pro-tRNA(Pro) + 39 Ser-tRNA(Ser) + 28 Thr-tRNA(Thr) + 24 Asp-tRNA(Asp) + 21 s_0428 + 54 s_0748 -> 1782 H+ + 891 ADP + 1782 phosphate + 891 GDP + 31 tRNA(Val), cytoplasmic + 15 tRNA(Ile), cytoplasmic + 40 tRNA(Leu), cytoplasmic + 5 tRNA(Trp), cytoplasmic + 5 tRNA(Met), cytoplasmic + 8 tRNA(His), cytoplasmic + 9 tRNA(Tyr), cytoplasmic + 21 tRNA(Ala), cytoplasmic + 16 tRNA(Asn), cytoplasmic + 17 tRNA(Gln), cytoplasmic + 17 tRNA(Gly), cytoplasmic + 77 tRNA(Lys), cytoplasmic + 4 tRNA(Phe), cytoplasmic + 14 tRNA(Pro), cytoplasmic + 39 tRNA(Ser), cytoplasmic + 28 tRNA(Thr), cytoplasmic + 24 tRNA(Asp), cytoplasmic + 21 s_1583 + 54 s_1591 + KLMA 20192 peptide  (cytoplasm)

16903. r_KLMA_20233_peptide_translation
   867 ATP + 1734 H2O + 867 GTP + 34 Val-tRNA(Val) + 19 Ile-tRNA(Ile) + 52 Leu-tRNA(Leu) + 5 Trp-tRNA(Trp) + 8 Met-tRNA(Met) + 4 Cys-tRNA(Cys) + 4 His-tRNA(His) + 13 Tyr-tRNA(Tyr) + 27 Ala-tRNA(Ala) + 12 Asn-tRNA(Asn) + 15 Gln-tRNA(Gln) + 27 Gly-tRNA(Gly) + 56 Lys-tRNA(Lys) + 18 Phe-tRNA(Phe) + 9 Pro-tRNA(Pro) + 32 Ser-tRNA(Ser) + 19 Thr-tRNA(Thr) + 30 Asp-tRNA(Asp) + 16 s_0428 + 33 s_0748 -> 1734 H+ + 867 ADP + 1734 phosphate + 867 GDP + 34 tRNA(Val), cytoplasmic + 19 tRNA(Ile), cytoplasmic + 52 tRNA(Leu), cytoplasmic + 5 tRNA(Trp), cytoplasmic + 8 tRNA(Met), cytoplasmic + 4 tRNA(Cys), cytoplasmic + 4 tRNA(His), cytoplasmic + 13 tRNA(Tyr), cytoplasmic + 27 tRNA(Ala), cytoplasmic + 12 tRNA(Asn), cytoplasmic + 15 tRNA(Gln), cytoplasmic + 27 tRNA(Gly), cytoplasmic + 56 tRNA(Lys), cytoplasmic + 18 tRNA(Phe), cytoplasmic + 9 tRNA(Pro), cytoplasmic + 32 tRNA(Ser), cytoplasmic + 19 tRNA(Thr), cytoplasmic + 30 tRNA(Asp), cytoplasmic + 16 s_1583 + 33 s_1591 + KLMA 20233 peptide  (cytoplasm)

16904. r_KLMA_20268_peptide_translation
   517 ATP + 1034 H2O + 517 GTP + 23 Val-tRNA(Val) + 16 Ile-tRNA(Ile) + 20 Leu-tRNA(Leu) + 3 Trp-tRNA(Trp) + 4 Met-tRNA(Met) + Cys-tRNA(Cys) + 3 His-tRNA(His) + 5 Tyr-tRNA(Tyr) + 22 Ala-tRNA(Ala) + 7 Asn-tRNA(Asn) + 11 Gln-tRNA(Gln) + 32 Gly-tRNA(Gly) + 20 Lys-tRNA(Lys) + 7 Phe-tRNA(Phe) + 15 Pro-tRNA(Pro) + 18 Ser-tRNA(Ser) + 16 Thr-tRNA(Thr) + 7 Asp-tRNA(Asp) + 18 s_0428 + 10 s_0748 -> 1034 H+ + 517 ADP + 1034 phosphate + 517 GDP + 23 tRNA(Val), cytoplasmic + 16 tRNA(Ile), cytoplasmic + 20 tRNA(Leu), cytoplasmic + 3 tRNA(Trp), cytoplasmic + 4 tRNA(Met), cytoplasmic + tRNA(Cys), cytoplasmic + 3 tRNA(His), cytoplasmic + 5 tRNA(Tyr), cytoplasmic + 22 tRNA(Ala), cytoplasmic + 7 tRNA(Asn), cytoplasmic + 11 tRNA(Gln), cytoplasmic + 32 tRNA(Gly), cytoplasmic + 20 tRNA(Lys), cytoplasmic + 7 tRNA(Phe), cytoplasmic + 15 tRNA(Pro), cytoplasmic + 18 tRNA(Ser), cytoplasmic + 16 tRNA(Thr), cytoplasmic + 7 tRNA(Asp), cytoplasmic + 18 s_1583 + 10 s_1591 + KLMA 20268 peptide  (cytoplasm)

16905. r_KLMA_20302_peptide_translation
   581 ATP + 1162 H2O + 581 GTP + 17 Val-tRNA(Val) + 25 Ile-tRNA(Ile) + 17 Leu-tRNA(Leu) + 3 Trp-tRNA(Trp) + 9 Met-tRNA(Met) + 4 Cys-tRNA(Cys) + 10 His-tRNA(His) + 8 Tyr-tRNA(Tyr) + 16 Ala-tRNA(Ala) + 17 Asn-tRNA(Asn) + 13 Gln-tRNA(Gln) + 13 Gly-tRNA(Gly) + 28 Lys-tRNA(Lys) + 6 Phe-tRNA(Phe) + 7 Pro-tRNA(Pro) + 22 Ser-tRNA(Ser) + 17 Thr-tRNA(Thr) + 19 Asp-tRNA(Asp) + 11 s_0428 + 28 s_0748 -> 1162 H+ + 581 ADP + 1162 phosphate + 581 GDP + 17 tRNA(Val), cytoplasmic + 25 tRNA(Ile), cytoplasmic + 17 tRNA(Leu), cytoplasmic + 3 tRNA(Trp), cytoplasmic + 9 tRNA(Met), cytoplasmic + 4 tRNA(Cys), cytoplasmic + 10 tRNA(His), cytoplasmic + 8 tRNA(Tyr), cytoplasmic + 16 tRNA(Ala), cytoplasmic + 17 tRNA(Asn), cytoplasmic + 13 tRNA(Gln), cytoplasmic + 13 tRNA(Gly), cytoplasmic + 28 tRNA(Lys), cytoplasmic + 6 tRNA(Phe), cytoplasmic + 7 tRNA(Pro), cytoplasmic + 22 tRNA(Ser), cytoplasmic + 17 tRNA(Thr), cytoplasmic + 19 tRNA(Asp), cytoplasmic + 11 s_1583 + 28 s_1591 + KLMA 20302 peptide  (cytoplasm)

16906. r_KLMA_20318_peptide_translation
   347 ATP + 694 H2O + 347 GTP + 19 Val-tRNA(Val) + 7 Ile-tRNA(Ile) + 12 Leu-tRNA(Leu) + 2 Trp-tRNA(Trp) + 5 Met-tRNA(Met) + 7 His-tRNA(His) + 10 Tyr-tRNA(Tyr) + 10 Ala-tRNA(Ala) + 6 Asn-tRNA(Asn) + 6 Gln-tRNA(Gln) + 5 Gly-tRNA(Gly) + 18 Lys-tRNA(Lys) + 8 Phe-tRNA(Phe) + 8 Pro-tRNA(Pro) + 9 Ser-tRNA(Ser) + 9 Thr-tRNA(Thr) + 6 Asp-tRNA(Asp) + 17 s_0428 + 9 s_0748 -> 694 H+ + 347 ADP + 694 phosphate + 347 GDP + 19 tRNA(Val), cytoplasmic + 7 tRNA(Ile), cytoplasmic + 12 tRNA(Leu), cytoplasmic + 2 tRNA(Trp), cytoplasmic + 5 tRNA(Met), cytoplasmic + 7 tRNA(His), cytoplasmic + 10 tRNA(Tyr), cytoplasmic + 10 tRNA(Ala), cytoplasmic + 6 tRNA(Asn), cytoplasmic + 6 tRNA(Gln), cytoplasmic + 5 tRNA(Gly), cytoplasmic + 18 tRNA(Lys), cytoplasmic + 8 tRNA(Phe), cytoplasmic + 8 tRNA(Pro), cytoplasmic + 9 tRNA(Ser), cytoplasmic + 9 tRNA(Thr), cytoplasmic + 6 tRNA(Asp), cytoplasmic + 17 s_1583 + 9 s_1591 + KLMA 20318 peptide  (cytoplasm)

16907. r_KLMA_20320_peptide_translation
   1029 ATP + 2058 H2O + 1029 GTP + 30 Val-tRNA(Val) + 26 Ile-tRNA(Ile) + 52 Leu-tRNA(Leu) + 2 Trp-tRNA(Trp) + 10 Met-tRNA(Met) + 4 Cys-tRNA(Cys) + 7 His-tRNA(His) + 14 Tyr-tRNA(Tyr) + 58 Ala-tRNA(Ala) + 15 Asn-tRNA(Asn) + 9 Gln-tRNA(Gln) + 20 Gly-tRNA(Gly) + 73 Lys-tRNA(Lys) + 8 Phe-tRNA(Phe) + 10 Pro-tRNA(Pro) + 41 Ser-tRNA(Ser) + 25 Thr-tRNA(Thr) + 33 Asp-tRNA(Asp) + 21 s_0428 + 56 s_0748 -> 2058 H+ + 1029 ADP + 2058 phosphate + 1029 GDP + 30 tRNA(Val), cytoplasmic + 26 tRNA(Ile), cytoplasmic + 52 tRNA(Leu), cytoplasmic + 2 tRNA(Trp), cytoplasmic + 10 tRNA(Met), cytoplasmic + 4 tRNA(Cys), cytoplasmic + 7 tRNA(His), cytoplasmic + 14 tRNA(Tyr), cytoplasmic + 58 tRNA(Ala), cytoplasmic + 15 tRNA(Asn), cytoplasmic + 9 tRNA(Gln), cytoplasmic + 20 tRNA(Gly), cytoplasmic + 73 tRNA(Lys), cytoplasmic + 8 tRNA(Phe), cytoplasmic + 10 tRNA(Pro), cytoplasmic + 41 tRNA(Ser), cytoplasmic + 25 tRNA(Thr), cytoplasmic + 33 tRNA(Asp), cytoplasmic + 21 s_1583 + 56 s_1591 + KLMA 20320 peptide  (cytoplasm)

16908. r_KLMA_20339_peptide_translation
   351 ATP + 702 H2O + 351 GTP + 13 Val-tRNA(Val) + 12 Ile-tRNA(Ile) + 11 Leu-tRNA(Leu) + Trp-tRNA(Trp) + 5 Met-tRNA(Met) + Cys-tRNA(Cys) + 4 His-tRNA(His) + 6 Tyr-tRNA(Tyr) + 9 Ala-tRNA(Ala) + 7 Asn-tRNA(Asn) + 7 Gln-tRNA(Gln) + 16 Gly-tRNA(Gly) + 16 Lys-tRNA(Lys) + 6 Phe-tRNA(Phe) + 5 Pro-tRNA(Pro) + 11 Ser-tRNA(Ser) + 9 Thr-tRNA(Thr) + 7 Asp-tRNA(Asp) + 17 s_0428 + 12 s_0748 -> 702 H+ + 351 ADP + 702 phosphate + 351 GDP + 13 tRNA(Val), cytoplasmic + 12 tRNA(Ile), cytoplasmic + 11 tRNA(Leu), cytoplasmic + tRNA(Trp), cytoplasmic + 5 tRNA(Met), cytoplasmic + tRNA(Cys), cytoplasmic + 4 tRNA(His), cytoplasmic + 6 tRNA(Tyr), cytoplasmic + 9 tRNA(Ala), cytoplasmic + 7 tRNA(Asn), cytoplasmic + 7 tRNA(Gln), cytoplasmic + 16 tRNA(Gly), cytoplasmic + 16 tRNA(Lys), cytoplasmic + 6 tRNA(Phe), cytoplasmic + 5 tRNA(Pro), cytoplasmic + 11 tRNA(Ser), cytoplasmic + 9 tRNA(Thr), cytoplasmic + 7 tRNA(Asp), cytoplasmic + 17 s_1583 + 12 s_1591 + KLMA 20339 peptide  (cytoplasm)

16909. r_KLMA_20340_peptide_translation
   571 ATP + 1142 H2O + 571 GTP + 18 Val-tRNA(Val) + 15 Ile-tRNA(Ile) + 24 Leu-tRNA(Leu) + 6 Trp-tRNA(Trp) + 6 Met-tRNA(Met) + 5 Cys-tRNA(Cys) + 7 His-tRNA(His) + 11 Tyr-tRNA(Tyr) + 25 Ala-tRNA(Ala) + 11 Asn-tRNA(Asn) + 14 Gln-tRNA(Gln) + 25 Gly-tRNA(Gly) + 16 Lys-tRNA(Lys) + 13 Phe-tRNA(Phe) + 7 Pro-tRNA(Pro) + 22 Ser-tRNA(Ser) + 18 Thr-tRNA(Thr) + 17 Asp-tRNA(Asp) + 9 s_0428 + 16 s_0748 -> 1142 H+ + 571 ADP + 1142 phosphate + 571 GDP + 18 tRNA(Val), cytoplasmic + 15 tRNA(Ile), cytoplasmic + 24 tRNA(Leu), cytoplasmic + 6 tRNA(Trp), cytoplasmic + 6 tRNA(Met), cytoplasmic + 5 tRNA(Cys), cytoplasmic + 7 tRNA(His), cytoplasmic + 11 tRNA(Tyr), cytoplasmic + 25 tRNA(Ala), cytoplasmic + 11 tRNA(Asn), cytoplasmic + 14 tRNA(Gln), cytoplasmic + 25 tRNA(Gly), cytoplasmic + 16 tRNA(Lys), cytoplasmic + 13 tRNA(Phe), cytoplasmic + 7 tRNA(Pro), cytoplasmic + 22 tRNA(Ser), cytoplasmic + 18 tRNA(Thr), cytoplasmic + 17 tRNA(Asp), cytoplasmic + 9 s_1583 + 16 s_1591 + KLMA 20340 peptide  (cytoplasm)

16910. r_KLMA_20355_peptide_translation
   217 ATP + 434 H2O + 217 GTP + 7 Val-tRNA(Val) + 2 Ile-tRNA(Ile) + 11 Leu-tRNA(Leu) + 3 Met-tRNA(Met) + 2 Tyr-tRNA(Tyr) + 22 Ala-tRNA(Ala) + 4 Asn-tRNA(Asn) + 9 Gly-tRNA(Gly) + 6 Lys-tRNA(Lys) + 2 Phe-tRNA(Phe) + 2 Pro-tRNA(Pro) + 14 Ser-tRNA(Ser) + 2 Thr-tRNA(Thr) + 5 Asp-tRNA(Asp) + 17 s_0748 -> 434 H+ + 217 ADP + 434 phosphate + 217 GDP + 7 tRNA(Val), cytoplasmic + 2 tRNA(Ile), cytoplasmic + 11 tRNA(Leu), cytoplasmic + 3 tRNA(Met), cytoplasmic + 2 tRNA(Tyr), cytoplasmic + 22 tRNA(Ala), cytoplasmic + 4 tRNA(Asn), cytoplasmic + 9 tRNA(Gly), cytoplasmic + 6 tRNA(Lys), cytoplasmic + 2 tRNA(Phe), cytoplasmic + 2 tRNA(Pro), cytoplasmic + 14 tRNA(Ser), cytoplasmic + 2 tRNA(Thr), cytoplasmic + 5 tRNA(Asp), cytoplasmic + 17 s_1591 + KLMA 20355 peptide  (cytoplasm)

16911. r_KLMA_20356_peptide_translation
   287 ATP + 574 H2O + 287 GTP + 13 Val-tRNA(Val) + 6 Ile-tRNA(Ile) + 11 Leu-tRNA(Leu) + 7 Met-tRNA(Met) + 3 His-tRNA(His) + 5 Tyr-tRNA(Tyr) + 13 Ala-tRNA(Ala) + 5 Asn-tRNA(Asn) + Gln-tRNA(Gln) + 10 Gly-tRNA(Gly) + 12 Lys-tRNA(Lys) + 6 Phe-tRNA(Phe) + 10 Pro-tRNA(Pro) + 7 Ser-tRNA(Ser) + 7 Thr-tRNA(Thr) + Asp-tRNA(Asp) + 14 s_0428 + 12 s_0748 -> 574 H+ + 287 ADP + 574 phosphate + 287 GDP + 13 tRNA(Val), cytoplasmic + 6 tRNA(Ile), cytoplasmic + 11 tRNA(Leu), cytoplasmic + 7 tRNA(Met), cytoplasmic + 3 tRNA(His), cytoplasmic + 5 tRNA(Tyr), cytoplasmic + 13 tRNA(Ala), cytoplasmic + 5 tRNA(Asn), cytoplasmic + tRNA(Gln), cytoplasmic + 10 tRNA(Gly), cytoplasmic + 12 tRNA(Lys), cytoplasmic + 6 tRNA(Phe), cytoplasmic + 10 tRNA(Pro), cytoplasmic + 7 tRNA(Ser), cytoplasmic + 7 tRNA(Thr), cytoplasmic + tRNA(Asp), cytoplasmic + 14 s_1583 + 12 s_1591 + KLMA 20356 peptide  (cytoplasm)

16912. r_KLMA_20359_peptide_translation
   899 ATP + 1798 H2O + 899 GTP + 30 Val-tRNA(Val) + 18 Ile-tRNA(Ile) + 34 Leu-tRNA(Leu) + Trp-tRNA(Trp) + 5 Met-tRNA(Met) + 3 Cys-tRNA(Cys) + 10 His-tRNA(His) + 8 Tyr-tRNA(Tyr) + 34 Ala-tRNA(Ala) + 19 Asn-tRNA(Asn) + 13 Gln-tRNA(Gln) + 21 Gly-tRNA(Gly) + 61 Lys-tRNA(Lys) + 16 Phe-tRNA(Phe) + 15 Pro-tRNA(Pro) + 35 Ser-tRNA(Ser) + 23 Thr-tRNA(Thr) + 25 Asp-tRNA(Asp) + 25 s_0428 + 53 s_0748 -> 1798 H+ + 899 ADP + 1798 phosphate + 899 GDP + 30 tRNA(Val), cytoplasmic + 18 tRNA(Ile), cytoplasmic + 34 tRNA(Leu), cytoplasmic + tRNA(Trp), cytoplasmic + 5 tRNA(Met), cytoplasmic + 3 tRNA(Cys), cytoplasmic + 10 tRNA(His), cytoplasmic + 8 tRNA(Tyr), cytoplasmic + 34 tRNA(Ala), cytoplasmic + 19 tRNA(Asn), cytoplasmic + 13 tRNA(Gln), cytoplasmic + 21 tRNA(Gly), cytoplasmic + 61 tRNA(Lys), cytoplasmic + 16 tRNA(Phe), cytoplasmic + 15 tRNA(Pro), cytoplasmic + 35 tRNA(Ser), cytoplasmic + 23 tRNA(Thr), cytoplasmic + 25 tRNA(Asp), cytoplasmic + 25 s_1583 + 53 s_1591 + KLMA 20359 peptide  (cytoplasm)

16913. r_KLMA_20373_peptide_translation
   1949 ATP + 3898 H2O + 1949 GTP + 56 Val-tRNA(Val) + 46 Ile-tRNA(Ile) + 86 Leu-tRNA(Leu) + 12 Trp-tRNA(Trp) + 27 Met-tRNA(Met) + 11 Cys-tRNA(Cys) + 22 His-tRNA(His) + 44 Tyr-tRNA(Tyr) + 51 Ala-tRNA(Ala) + 78 Asn-tRNA(Asn) + 39 Gln-tRNA(Gln) + 48 Gly-tRNA(Gly) + 71 Lys-tRNA(Lys) + 45 Phe-tRNA(Phe) + 57 Pro-tRNA(Pro) + 60 Ser-tRNA(Ser) + 32 Thr-tRNA(Thr) + 56 Asp-tRNA(Asp) + 50 s_0428 + 83 s_0748 -> 3898 H+ + 1949 ADP + 3898 phosphate + 1949 GDP + 56 tRNA(Val), cytoplasmic + 46 tRNA(Ile), cytoplasmic + 86 tRNA(Leu), cytoplasmic + 12 tRNA(Trp), cytoplasmic + 27 tRNA(Met), cytoplasmic + 11 tRNA(Cys), cytoplasmic + 22 tRNA(His), cytoplasmic + 44 tRNA(Tyr), cytoplasmic + 51 tRNA(Ala), cytoplasmic + 78 tRNA(Asn), cytoplasmic + 39 tRNA(Gln), cytoplasmic + 48 tRNA(Gly), cytoplasmic + 71 tRNA(Lys), cytoplasmic + 45 tRNA(Phe), cytoplasmic + 57 tRNA(Pro), cytoplasmic + 60 tRNA(Ser), cytoplasmic + 32 tRNA(Thr), cytoplasmic + 56 tRNA(Asp), cytoplasmic + 50 s_1583 + 83 s_1591 + KLMA 20373 peptide  (cytoplasm)

16914. r_KLMA_20398_peptide_translation
   1289 ATP + 2578 H2O + 1289 GTP + 40 Val-tRNA(Val) + 44 Ile-tRNA(Ile) + 72 Leu-tRNA(Leu) + 3 Trp-tRNA(Trp) + 11 Met-tRNA(Met) + 5 Cys-tRNA(Cys) + 11 His-tRNA(His) + 13 Tyr-tRNA(Tyr) + 28 Ala-tRNA(Ala) + 46 Asn-tRNA(Asn) + 31 Gln-tRNA(Gln) + 16 Gly-tRNA(Gly) + 51 Lys-tRNA(Lys) + 20 Phe-tRNA(Phe) + 21 Pro-tRNA(Pro) + 77 Ser-tRNA(Ser) + 41 Thr-tRNA(Thr) + 47 Asp-tRNA(Asp) + 23 s_0428 + 44 s_0748 -> 2578 H+ + 1289 ADP + 2578 phosphate + 1289 GDP + 40 tRNA(Val), cytoplasmic + 44 tRNA(Ile), cytoplasmic + 72 tRNA(Leu), cytoplasmic + 3 tRNA(Trp), cytoplasmic + 11 tRNA(Met), cytoplasmic + 5 tRNA(Cys), cytoplasmic + 11 tRNA(His), cytoplasmic + 13 tRNA(Tyr), cytoplasmic + 28 tRNA(Ala), cytoplasmic + 46 tRNA(Asn), cytoplasmic + 31 tRNA(Gln), cytoplasmic + 16 tRNA(Gly), cytoplasmic + 51 tRNA(Lys), cytoplasmic + 20 tRNA(Phe), cytoplasmic + 21 tRNA(Pro), cytoplasmic + 77 tRNA(Ser), cytoplasmic + 41 tRNA(Thr), cytoplasmic + 47 tRNA(Asp), cytoplasmic + 23 s_1583 + 44 s_1591 + KLMA 20398 peptide  (cytoplasm)

16915. r_KLMA_20403_peptide_translation
   301 ATP + 602 H2O + 301 GTP + 13 Val-tRNA(Val) + 5 Ile-tRNA(Ile) + 12 Leu-tRNA(Leu) + 2 Trp-tRNA(Trp) + 4 Met-tRNA(Met) + 10 His-tRNA(His) + 5 Tyr-tRNA(Tyr) + 13 Ala-tRNA(Ala) + 2 Asn-tRNA(Asn) + 2 Gln-tRNA(Gln) + 18 Gly-tRNA(Gly) + 19 Lys-tRNA(Lys) + 4 Phe-tRNA(Phe) + 8 Pro-tRNA(Pro) + 6 Ser-tRNA(Ser) + 6 Thr-tRNA(Thr) + 3 Asp-tRNA(Asp) + 11 s_0428 + 7 s_0748 -> 602 H+ + 301 ADP + 602 phosphate + 301 GDP + 13 tRNA(Val), cytoplasmic + 5 tRNA(Ile), cytoplasmic + 12 tRNA(Leu), cytoplasmic + 2 tRNA(Trp), cytoplasmic + 4 tRNA(Met), cytoplasmic + 10 tRNA(His), cytoplasmic + 5 tRNA(Tyr), cytoplasmic + 13 tRNA(Ala), cytoplasmic + 2 tRNA(Asn), cytoplasmic + 2 tRNA(Gln), cytoplasmic + 18 tRNA(Gly), cytoplasmic + 19 tRNA(Lys), cytoplasmic + 4 tRNA(Phe), cytoplasmic + 8 tRNA(Pro), cytoplasmic + 6 tRNA(Ser), cytoplasmic + 6 tRNA(Thr), cytoplasmic + 3 tRNA(Asp), cytoplasmic + 11 s_1583 + 7 s_1591 + KLMA 20403 peptide  (cytoplasm)

16916. r_KLMA_20409_peptide_translation
   1301 ATP + 2602 H2O + 1301 GTP + 32 Val-tRNA(Val) + 32 Ile-tRNA(Ile) + 71 Leu-tRNA(Leu) + 7 Trp-tRNA(Trp) + 7 Met-tRNA(Met) + 5 Cys-tRNA(Cys) + 11 His-tRNA(His) + 19 Tyr-tRNA(Tyr) + 44 Ala-tRNA(Ala) + 38 Asn-tRNA(Asn) + 30 Gln-tRNA(Gln) + 38 Gly-tRNA(Gly) + 66 Lys-tRNA(Lys) + 24 Phe-tRNA(Phe) + 31 Pro-tRNA(Pro) + 32 Ser-tRNA(Ser) + 27 Thr-tRNA(Thr) + 39 Asp-tRNA(Asp) + 36 s_0428 + 61 s_0748 -> 2602 H+ + 1301 ADP + 2602 phosphate + 1301 GDP + 32 tRNA(Val), cytoplasmic + 32 tRNA(Ile), cytoplasmic + 71 tRNA(Leu), cytoplasmic + 7 tRNA(Trp), cytoplasmic + 7 tRNA(Met), cytoplasmic + 5 tRNA(Cys), cytoplasmic + 11 tRNA(His), cytoplasmic + 19 tRNA(Tyr), cytoplasmic + 44 tRNA(Ala), cytoplasmic + 38 tRNA(Asn), cytoplasmic + 30 tRNA(Gln), cytoplasmic + 38 tRNA(Gly), cytoplasmic + 66 tRNA(Lys), cytoplasmic + 24 tRNA(Phe), cytoplasmic + 31 tRNA(Pro), cytoplasmic + 32 tRNA(Ser), cytoplasmic + 27 tRNA(Thr), cytoplasmic + 39 tRNA(Asp), cytoplasmic + 36 s_1583 + 61 s_1591 + KLMA 20409 peptide  (cytoplasm)